Pentose and glucuronate interconversions in Bacteroides nordii
Subsystem of 291645.0 (lanl/friendlyNets), a genome-scale metabolic model of Bacteroides nordii. It holds 15 reactions and 15 genes.
The model file names no subsystems; reactions are grouped by the subsystem or pathway that their identifiers have in BiGG, VMH, KEGG or MetaCyc, so a group may be only a fragment of its pathway.

1. 5-Dehydro-4-deoxy-D-glucuronate ketol-isomerase (rxn03043_c0), EC 5.3.1.17
   5-Dehydro-4-deoxy-D-glucuronate <=> 2,5-Diketo-3-deoxy-D-gluconate  (cytosol)
   Genes: WP_234130697.1

2. 2-Dehydro-3-deoxy-D-gluconate:NAD+ 5-oxidoreductase (rxn01124_c0), EC 1.1.1.125, 1.1.1.127
   2-keto-3-deoxygluconate + NAD <=> NADH + H+ + 2,5-Diketo-3-deoxy-D-gluconate  (cytosol)
   Genes: WP_002558561.1

3. D-xylose aldose-ketose-isomerase (rxn01044_c0), EC 5.3.1.5
   Xylose <=> D-Lyxulose  (cytosol)
   Genes: WP_221651438.1

4. ATP:D-xylulose 5-phosphotransferase (rxn01199_c0), EC 2.7.1.17
   D-Lyxulose + ATP => D-Xylulose5-phosphate + ADP + H+  (cytosol)
   Genes: WP_195659892.1

5. D-Galacturonate aldose-ketose-isomerase (rxn01457_c0), EC 5.3.1.12
   D-Galacturonate <=> D-Tagaturonate  (cytosol)
   Genes: WP_195350262.1

6. D-Altronate:NAD+ 3-oxidoreductase (rxn01857_c0), EC 1.1.1.58
   D-Altronate + NAD <=> NADH + H+ + D-Tagaturonate  (cytosol)
   Genes: WP_234130109.1

7. D-Galacturonate aldose-ketose-isomerase (rxn15293_c0), EC 5.3.1.12
   galacturonate <=> D-Tagaturonate  (cytosol)
   Genes: WP_195350262.1

8. ATP:L-xylulose 1-phosphotransferase (rxn01390_c0), EC 2.7.1.5
   L-Lyxulose + ATP => L-Xylulose 1-phosphate + ADP + H+  (cytosol)
   Genes: rhaB

9. D-altronate hydro-lyase (2-dehydro-3-deoxy-D-gluconate-forming) (rxn01122_c0), EC 4.2.1.7
   D-Altronate => H2O + 2-keto-3-deoxygluconate  (cytosol)
   Genes: WP_195660705.1

10. D-Mannonate:NAD+ 5-oxidoreductase (rxn01775_c0), EC 1.1.1.57
   D-Mannonate + NAD <=> D-Fructuronate + NADH + H+  (cytosol)
   Genes: K8P02_RS10830

11. D-glucuronate aldose-ketose-isomerase (rxn01080_c0), EC 5.3.1.12
   Glucuronate <=> D-Fructuronate  (cytosol)
   Genes: WP_195350262.1

12. D-mannonate hydro-lyase (rxn03885_c0), EC 4.2.1.8
   D-Mannonate => H2O + 2-keto-3-deoxygluconate  (cytosol)
   Genes: uxuA

13. L-lyxose aldose-ketose-isomerase (rxn01394_c0), EC 5.3.1.-
   L-Lyxulose <=> L-Lyxose  (cytosol)
   Genes: K8P02_RS21005

14. UTP:alpha-D-glucose-1-phosphate uridylyltransferase (rxn00213_c0), EC 2.7.7.9
   UTP + Glucose-1-phosphate => PPi + UDP-glucose  (cytosol)

15. UDP-glucose:NAD+ 6-oxidoreductase (rxn00211_c0), EC 1.1.1.22
   UDP-glucose + H2O + 2 NAD <=> UDPglucuronate + 2 NADH + 3 H+  (cytosol)
   Genes: WP_234129872.1 or WP_234130184.1 or WP_195449210.1 or WP_234130203.1

Genes: WP_234129872.1, WP_234130184.1, WP_195449210.1, WP_234130203.1, WP_195659892.1, WP_234130697.1, WP_221651438.1, WP_002558561.1, WP_195350262.1, WP_234130109.1, rhaB, WP_195660705.1, K8P02_RS10830, uxuA, K8P02_RS21005